A KEGG organism pathway
Organism: Microbulbifer sp. YPW1 (Prokaryotes > Bacteria > other Gammaproteobacteria > Microbulbifer)
The steps and any description are KEGG's general ones. This genome's genes are matched to them by orthology.
Only part of this genome's gene assignments is listed here.

Genes
* rplA (HUW35_02875): large subunit ribosomal protein L1 [K02863]
* rplJ (HUW35_02870): large subunit ribosomal protein L10 [K02864]
* rplK (HUW35_02880): large subunit ribosomal protein L11 [K02867]
* rplN (HUW35_02770): large subunit ribosomal protein L14 [K02874]
* rplO (HUW35_02725): large subunit ribosomal protein L15 [K02876]
* rplP (HUW35_02785): large subunit ribosomal protein L16 [K02878]
* rplQ (HUW35_02690): large subunit ribosomal protein L17 [K02879]
* rplR (HUW35_02740): large subunit ribosomal protein L18 [K02881]
* rplB (HUW35_02805): large subunit ribosomal protein L2 [K02886]
* rplT (HUW35_17380): large subunit ribosomal protein L20 [K02887]
* rplU (HUW35_10200): large subunit ribosomal protein L21 [K02888]
* rplV (HUW35_02795): large subunit ribosomal protein L22 [K02890]
* rplW (HUW35_02810): large subunit ribosomal protein L23 [K02892]
* rplX (HUW35_02765): large subunit ribosomal protein L24 [K02895]
* rpmA (HUW35_10205): large subunit ribosomal protein L27 [K02899]
* rpmB (HUW35_07075): large subunit ribosomal protein L28 [K02902]
* rpmC (HUW35_02780): large subunit ribosomal protein L29 [K02904]
* rplC (HUW35_02820): large subunit ribosomal protein L3 [K02906]
* rpmD (HUW35_02730): large subunit ribosomal protein L30 [K02907]
* rpmE (HUW35_07225): large subunit ribosomal protein L31 [K02909]
* rpmF (HUW35_16120): large subunit ribosomal protein L32 [K02911]
* rpmG (HUW35_07080): large subunit ribosomal protein L33 [K02913]
* rpmH (HUW35_06510): large subunit ribosomal protein L34 [K02914]
* rpmI (HUW35_17385): large subunit ribosomal protein L35 [K02916]
* rpmJ (HUW35_02715): large subunit ribosomal protein L36 [K02919]
* rplE (HUW35_02760): large subunit ribosomal protein L5 [K02931]
* rplL (HUW35_02865): large subunit ribosomal protein L7/L12 [K02935]
* rplI (HUW35_05095): large subunit ribosomal protein L9 [K02939]
* rpsA (HUW35_17510): small subunit ribosomal protein S1 [K02945]
* rpsK (HUW35_02705): small subunit ribosomal protein S11 [K02948]
* rpsL (HUW35_02850): small subunit ribosomal protein S12 [K02950]
* rpsM (HUW35_02710): small subunit ribosomal protein S13 [K02952]
* rpsN (HUW35_02755): small subunit ribosomal protein S14 [K02954]
* rpsO (HUW35_02045): small subunit ribosomal protein S15 [K02956]
* rpsP (HUW35_18075): small subunit ribosomal protein S16 [K02959]
* rpsQ (HUW35_02775): small subunit ribosomal protein S17 [K02961]
* rpsR (HUW35_05105): small subunit ribosomal protein S18 [K02963]
* rpsS (HUW35_02800): small subunit ribosomal protein S19 [K02965]
* rpsB (HUW35_18165): small subunit ribosomal protein S2 [K02967]
* rpsU (HUW35_08505): small subunit ribosomal protein S21 [K02970]
* rpsC (HUW35_02790): small subunit ribosomal protein S3 [K02982]
* rpsD (HUW35_02700): small subunit ribosomal protein S4 [K02986]
* rpsE (HUW35_02735): small subunit ribosomal protein S5 [K02988]
* rpsF (HUW35_05110): small subunit ribosomal protein S6 [K02990]
* rpsG (HUW35_02845): small subunit ribosomal protein S7 [K02992]
* rpsH (HUW35_02750): small subunit ribosomal protein S8 [K02994]
* rpsI (HUW35_01160): small subunit ribosomal protein S9 [K02996]

The pathway described above: Ribosome - Microbulbifer sp. YPW1
KEGG pathway micy03010
Class: Genetic Information Processing > Translation
